Achromobacter xylosoxidans PCF1_G1418 (cristalzucsd/Achromobacter_xylosoxidans): Cofactor and Prosthetic Group Biosynthesis
Organism: Achromobacter xylosoxidans
191 reactions and 161 genes.
The model file names no subsystems; reactions are grouped by the subsystem or pathway that their identifiers have in BiGG, VMH, KEGG or MetaCyc, so a group may be only a fragment of its pathway.

- D-Ribulose 5-phosphate → H+ + 3,4-dihydroxy-2-butanone 4-phosphate + Formate in the cytoplasm. 3,4-Dihydroxy-2-butanone-4-phosphate synthase (EC 4.1.99.12), encoded by fig|222.450.peg.2473 or fig|222.450.peg.1650.
- 4-(1-D-Ribitylamino)-5-aminouracil + 3,4-dihydroxy-2-butanone 4-phosphate → 6,7-Dimethyl-8-(1-D-ribityl)lumazine + Phosphate + 2 H2O in the cytoplasm. Riboflavin synthase (EC 2.5.1.9, 2.5.1.78), encoded by fig|222.450.peg.5140 or fig|222.450.peg.2474.
- 2 6,7-Dimethyl-8-(1-D-ribityl)lumazine → 4-(1-D-Ribitylamino)-5-aminouracil + Riboflavin in the cytoplasm. Riboflavin synthase (EC 2.5.1.9), encoded by fig|222.450.peg.5140.
- ATP + Riboflavin → H+ + ADP + FMN in the cytoplasm. Riboflavin kinase (EC 2.7.1.26), encoded by fig|222.450.peg.3772.
- H+ + ATP + FMN → Diphosphate + FAD in the cytoplasm. FMN adenylyltransferase (EC 2.7.7.2), encoded by fig|222.450.peg.3772.
- H+ + FMN + NADH → NAD+ + Reduced FMN in the cytoplasm. FMN reductase (EC 1.5.1.41, 1.5.1.42, 1.5.1.36, 1.5.1.39, 1.5.1.-), encoded by fig|222.450.peg.5525 or fig|222.450.peg.1378.
- H+ + FMN + NADPH → NADP+ + Reduced FMN in the cytoplasm. FMN reductase (EC 1.5.1.38, 1.5.1.39, 1.5.1.-), encoded by fig|222.450.peg.1378.
- H+ + Riboflavin + NADPH → NADP+ + Reduced riboflavin in the cytoplasm. Flavin reductase (EC 1.5.1.41, 1.5.1.30), encoded by fig|222.450.peg.5525 or fig|222.450.peg.2595.
- H+ + Riboflavin + NADH → NAD+ + Reduced riboflavin in the cytoplasm. Flavin reductase (NAD) (EC 1.5.1.41, 1.5.1.36), encoded by fig|222.450.peg.5525.
- H+ + NADPH + Oxidized glutathione ⇌ 2 Reduced glutathione + NADP+ in the cytoplasm. Glutathione oxidoreductase (EC 1.8.1.7), encoded by fig|222.450.peg.5290.
- Reduced glutathione + Formaldehyde ⇌ Hydroxymethylglutathione in the cytoplasm. Formaldehyde glutathione ligase (spontaneous) (EC 4.4.1.22), spontaneous (no gene).
- NAD+ + Hydroxymethylglutathione ⇌ H+ + S-Formylglutathione + NADH in the cytoplasm. Formaldehyde dehydrogenase (EC 1.1.1.284), encoded by fig|222.450.peg.1421.
- H2O + S-Formylglutathione → H+ + Reduced glutathione + Formate in the cytoplasm. S-Formylglutathione hydralase (EC 3.1.2.12), encoded by fig|222.450.peg.1478 or fig|222.450.peg.1478.
- NAD+ + H2O → 2 H+ + NMN + AMP in the cytoplasm. NAD diphosphatase (EC 3.6.1.22, 3.6.1.9), encoded by fig|222.450.peg.435.
- H2O + NMN → Ammonium + Nicotinate D-ribonucleotide in the cytoplasm. Nicotinamide-nucleotide amidase (EC 3.5.1.42), encoded by fig|222.450.peg.3482 or fig|222.450.peg.2478.
- ATP + 4-Amino-5-hydroxymethyl-2-methylpyrimidine → H+ + 4-Amino-2-methyl-5-phosphomethylpyrimidine + ADP in the cytoplasm. Hydroxymethylpyrimidine kinase (ATP) (EC 2.7.1.49), encoded by fig|222.450.peg.1214.
- 4-Amino-2-methyl-5-phosphomethylpyrimidine + ATP → ADP + 2-Methyl-4-amino-5-hydroxymethylpyrimidine diphosphate in the cytoplasm. Phosphomethylpyrimidine kinase (EC 2.7.4.7), encoded by fig|222.450.peg.1214.
- H+ + 2-Methyl-4-amino-5-hydroxymethylpyrimidine diphosphate + 4-Methyl-5-(2-phosphoethyl)-thiazole → Diphosphate + Thiamin monophosphate in the cytoplasm. Thiamine-phosphate diphosphorylase (EC 2.5.1.3), encoded by fig|222.450.peg.1120.
- ATP + Thiamin monophosphate → Thiamine diphosphate + ADP in the cytoplasm. Thiamine-phosphate kinase (EC 2.7.4.16), encoded by fig|222.450.peg.2476.
- H2O + 2-Methyl-4-amino-5-hydroxymethylpyrimidine diphosphate → H+ + 4-Amino-2-methyl-5-phosphomethylpyrimidine + Phosphate in the cytoplasm. 2-Methyl-4-amino-5-hydroxymethylpyrimidine diphosphatase, encoded by fig|222.450.peg.5205.
- NAD+ + ATP → H+ + ADP + NADP+ in the cytoplasm. NAD kinase (EC 2.7.1.23), encoded by fig|222.450.peg.628.
- Chorismate → Isochorismate in the cytoplasm. Isochorismate synthase (EC 5.4.4.2), encoded by fig|222.450.peg.740.
- Isochorismate + H2O → Pyruvate + 2,3-Dihydro-2,3-dihydroxybenzoate in the cytoplasm. Isochorismatase (EC 3.3.2.1), encoded by fig|222.450.peg.1125 or fig|222.450.peg.705 or fig|222.450.peg.3656.
- H+ + Glyceraldehyde 3-phosphate + Pyruvate → 1-deoxy-D-xylulose 5-phosphate + CO2 in the cytoplasm. 1-deoxy-D-xylulose 5-phosphate synthase (EC 2.2.1.7), encoded by fig|222.450.peg.129.
- H+ + 1-deoxy-D-xylulose 5-phosphate + NADPH → 2-C-methyl-D-erythritol 4-phosphate + NADP+ in the cytoplasm. 1-deoxy-D-xylulose reductoisomerase (EC 1.1.1.267), encoded by fig|222.450.peg.4984.
- H+ + CTP + 2-C-methyl-D-erythritol 4-phosphate → 4-(cytidine 5'-diphospho)-2-C-methyl-D-erythritol + Diphosphate in the cytoplasm. 2-C-methyl-D-erythritol 4-phosphate cytidylyltransferase (EC 2.7.7.60), encoded by fig|222.450.peg.448.
- 4-(cytidine 5'-diphospho)-2-C-methyl-D-erythritol + ATP → H+ + 2-phospho-4-(cytidine 5'-diphospho)-2-C-methyl-D-erythritol + ADP in the cytoplasm. 4-(cytidine 5'-diphospho)-2-C-methyl-D-erythritol kinase (EC 2.7.1.148), encoded by fig|222.450.peg.2448.
- 2-phospho-4-(cytidine 5'-diphospho)-2-C-methyl-D-erythritol → 2-C-methyl-D-erythritol 2,4-cyclodiphosphate + CMP in the cytoplasm. 2-C-methyl-D-erythritol 2,4-cyclodiphosphate synthase (EC 4.6.1.12), encoded by fig|222.450.peg.447.
- 2 Flavodoxin reduced + H+ + 2-C-methyl-D-erythritol 2,4-cyclodiphosphate → H2O + 2 Flavodoxin semi oxidized + 1-hydroxy-2-methyl-2-(E)-butenyl 4-diphosphate in the cytoplasm. 2C-methyl-D-erythritol 2,4 cyclodiphosphate dehydratase, encoded by fig|222.450.peg.5506.
- H+ + 1-hydroxy-2-methyl-2-(E)-butenyl 4-diphosphate + NADH → NAD+ + H2O + Dimethylallyl diphosphate in the cytoplasm. 1-hydroxy-2-methyl-2-(E)-butenyl 4-diphosphate reductase (dmpp) (EC 1.17.1.2), encoded by fig|222.450.peg.174.
- Isopentenyl diphosphate + Dimethylallyl diphosphate → Geranyl diphosphate + Diphosphate in the cytoplasm. Dimethylallyltranstransferase (EC 2.5.1.1), encoded by fig|222.450.peg.130 or fig|222.450.peg.2118.
- Geranyl diphosphate + Isopentenyl diphosphate → Diphosphate + Farnesyl diphosphate in the cytoplasm. Geranyltranstransferase (EC 2.5.1.10), encoded by fig|222.450.peg.130.
- Farnesyl diphosphate + 8 Isopentenyl diphosphate → 8 Diphosphate + Undecaprenyl diphosphate in the cytoplasm. Undecaprenyl diphosphate synthase (EC 2.5.1.31), encoded by fig|222.450.peg.4986.
- Farnesyl diphosphate + H2O + Protoheme → Diphosphate + Heme O in the cytoplasm. Heme O synthase (EC 2.5.1.-), encoded by fig|222.450.peg.1463.
- Farnesyl diphosphate + 5 Isopentenyl diphosphate → All-trans-Octaprenyl diphosphate + 5 Diphosphate in the cytoplasm. Octaprenyl pyrophosphate synthase (EC 2.5.1.90), encoded by fig|222.450.peg.2118.
- 4-Hydroxybenzoate + All-trans-Octaprenyl diphosphate → Diphosphate + 3-Octaprenyl-4-hydroxybenzoate in the cytoplasm. Hydroxybenzoate octaprenyltransferase (EC 2.5.1.39), encoded by fig|222.450.peg.1858.
- H+ + 3-Octaprenyl-4-hydroxybenzoate → 2-Octaprenylphenol + CO2 in the cytoplasm. Octaprenyl-hydroxybenzoate decarboxylase (EC 4.1.1.98), encoded by fig|222.450.peg.2824.
- NAD+ + 2 ATP + 2-Octaprenylphenol + 3 H2O → 3 H+ + 2 ADP + 2 Phosphate + 2-Octaprenyl-6-hydroxyphenol + NADH in the cytoplasm. 2-Octaprenylphenol hydroxylase (anaerobic), no gene assigned.
- S-Adenosyl-L-methionine + 2-Octaprenyl-6-hydroxyphenol → H+ + S-Adenosyl-L-homocysteine + 2-Octaprenyl-6-methoxyphenol in the cytoplasm. 2-octaprenyl-6-hydroxyphenol methylase (EC 2.1.1.222), encoded by fig|222.450.peg.238.
- H+ + O2 + 2-Octaprenyl-6-methoxyphenol + NADPH → NADP+ + H2O + 2-Octaprenyl-6-methoxy-1,4-benzoquinol in the cytoplasm. 2-octaprenyl-6-methoxyphenol hydroxylase (NADPH), encoded by fig|222.450.peg.681.
- S-Adenosyl-L-methionine + 2-Octaprenyl-6-methoxy-1,4-benzoquinol → H+ + S-Adenosyl-L-homocysteine + 2-Octaprenyl-3-methyl-6-methoxy- 1,4-benzoquinol in the cytoplasm. 2-Octaprenyl-6-methoxy-benzoquinol methylase (EC 2.1.1.201), encoded by fig|222.450.peg.1222.
- H+ + O2 + NADPH + 2-Octaprenyl-3-methyl-6-methoxy- 1,4-benzoquinol → NADP+ + 2-Octaprenyl-3-methyl-5-hydroxy-6-methoxy-1,4-benzoquinol + H2O in the cytoplasm. 2-Octaprenyl-3-methyl-6-methoxy-1,4-benzoquinol hydroxylase (NADPHl), encoded by fig|222.450.peg.1336.
- S-Adenosyl-L-methionine + 2-Octaprenyl-3-methyl-5-hydroxy-6-methoxy-1,4-benzoquinol → H+ + Ubiquinol-8 + S-Adenosyl-L-homocysteine in the cytoplasm. 3-Dimethylubiquinonol 3-methyltransferase (EC 2.1.1.64), encoded by fig|222.450.peg.238.
- H+ + O2 + 2-Octaprenylphenol + NADPH → NADP+ + H2O + 2-Octaprenyl-6-hydroxyphenol in the cytoplasm. 2-Octaprenylphenol hydroxylase (NADPH), encoded by fig|222.450.peg.1336.
- H+ + 1-hydroxy-2-methyl-2-(E)-butenyl 4-diphosphate + NADH → NAD+ + H2O + Isopentenyl diphosphate in the cytoplasm. 1-hydroxy-2-methyl-2-(E)-butenyl 4-diphosphate reductase (ipdp) (EC 1.17.1.2), encoded by fig|222.450.peg.174.
- IscS with bound sulfur + H+ + 1-deoxy-D-xylulose 5-phosphate + ATP + Dehydroglycine + NADPH → Diphosphate + NADP+ + 2 H2O + 4-Methyl-5-(2-phosphoethyl)-thiazole + AMP + IscS sulfur acceptor protein + CO2 in the cytoplasm. Thiazole phosphate synthesis, encoded by fig|222.450.peg.3836 and fig|222.450.peg.2106.
- L-Cysteine + IscS sulfur acceptor protein → IscS with bound sulfur + L-Alanine in the cytoplasm. ISC Cysteine desulfuration, encoded by fig|222.450.peg.3836.
- Pyridoxal 5'-phosphate + L-Alanine → Pyridoxamine 5'-phosphate + Pyruvate in the cytoplasm. Alanine transaminase, encoded by fig|222.450.peg.1702 or fig|222.450.peg.349 or fig|222.450.peg.1041.
- O2 + Pyridoxamine 5'-phosphate + H2O → Pyridoxal 5'-phosphate + Ammonium + Hydrogen peroxide in the cytoplasm. Pyridoxamine 5'-phosphate oxidase (EC 1.4.3.5), encoded by fig|222.450.peg.752.
- Pyridoxal 5'-phosphate + D-Alanine → Pyridoxamine 5'-phosphate + Pyruvate in the cytoplasm. D-alanine transaminase, encoded by fig|222.450.peg.1041 or fig|222.450.peg.1702 or fig|222.450.peg.349.
- Pyridoxamine 5'-phosphate + H2O → Pyridoxamine + Phosphate in the cytoplasm. Hypothetical enyme (EC 3.1.3.74), encoded by fig|222.450.peg.2033.
- Pyridoxamine + ATP → H+ + ADP + Pyridoxamine 5'-phosphate in the cytoplasm. Pyridoxamine kinase (EC 2.7.1.35), encoded by fig|222.450.peg.3545.
- Pyridoxal 5'-phosphate + H2O → Phosphate + Pyridoxal in the cytoplasm. Pyridoxal 5-phosphate phosphatase (EC 3.1.3.74), encoded by fig|222.450.peg.2033.
- ATP + Pyridoxal → Pyridoxal 5'-phosphate + H+ + ADP in the cytoplasm. Pyridoxal kinase (EC 2.7.1.35), encoded by fig|222.450.peg.3545.
- Pimeloyl-[acyl-carrier protein] + L-Alanine → 8-Amino-7-oxononanoate + CO2 + Acyl carrier protein in the cytoplasm. 8-amino-7-oxononanoate synthase (EC 2.3.1.47), encoded by fig|222.450.peg.3128.
- S-Adenosyl-L-methionine + 8-Amino-7-oxononanoate ⇌ 7,8-Diaminononanoate + S-Adenosyl-4-methylthio-2-oxobutanoate in the cytoplasm. Adenosylmethionine-8-amino-7-oxononanoate transaminase (EC 2.6.1.62), encoded by fig|222.450.peg.3129.
- ATP + 7,8-Diaminononanoate + CO2 → 3 H+ + ADP + Phosphate + Dethiobiotin in the cytoplasm. Dethiobiotin synthase (EC 6.3.3.3), encoded by fig|222.450.peg.3125.
- S-Adenosyl-L-methionine + [2Fe-2S] iron-sulfur cluster + Dethiobiotin → H+ + L-Methionine + 5'-Deoxyadenosine + [2Fe-1S] desulfurated iron-sulfur cluster + Biotin in the cytoplasm. Biotin synthase, encoded by fig|222.450.peg.2793.
- SufSE with bound sulfur + ATP + H2O + [2Fe-1S] desulfurated iron-sulfur cluster + SufBCD scaffold complex → 5 H+ + SufBCD with bound [2Fe-2S] cluster + ADP + Phosphate + SufSE sulfur acceptor complex in the cytoplasm. SUF [2Fe-2S] regeneration, encoded by fig|222.450.peg.2707.
- 4 H+ + SufBCD with bound [2Fe-2S] cluster → SufBCD scaffold complex + [2Fe-2S] iron-sulfur cluster in the cytoplasm. SUF [2Fe-2S] Transfer, encoded by fig|222.450.peg.3838.
- L-Cysteine + SufSE sulfur acceptor complex → SufSE with bound sulfur + L-Alanine in the cytoplasm. SUF Cysteine desulfuration, encoded by fig|222.450.peg.112.
- IscS with bound sulfur + [2Fe-1S] desulfurated iron-sulfur cluster + IscU scaffold protein → IscU with bound [2Fe-2S] cluster + 4 H+ + IscS sulfur acceptor protein in the cytoplasm. ISC [2Fe-2S] regeneration, encoded by fig|222.450.peg.3836 and fig|222.450.peg.3837.
- IscU with bound [2Fe-2S] cluster + 4 H+ → [2Fe-2S] iron-sulfur cluster + IscU scaffold protein in the cytoplasm. ISC [2Fe-2S] Transfer, encoded by fig|222.450.peg.3838 and fig|222.450.peg.3837.
- 2 IscS with bound sulfur + FADH2 + 2 Fe2+ + IscU scaffold protein → IscU with bound [2Fe-2S] cluster + 6 H+ + 2 IscS sulfur acceptor protein + FAD in the cytoplasm. ISC [2Fe-2S] Synthesis, encoded by fig|222.450.peg.3836 and fig|222.450.peg.3837.
- IscU with bound [2Fe-2S] cluster + 2 IscS with bound sulfur + FADH2 + 2 Fe2+ → 6 H+ + IscU with two bound [2Fe-2S] clusters + 2 IscS sulfur acceptor protein + FAD in the cytoplasm. ISC [2Fe-2S] Synthesis II, encoded by fig|222.450.peg.3836 and fig|222.450.peg.3837.
- 2 H+ + FADH2 + IscU with two bound [2Fe-2S] clusters → IscU with bound [4Fe-4S] cluster + FAD in the cytoplasm. ISC [4Fe-4S] Reduction, encoded by fig|222.450.peg.3837.
- 4 H+ + IscU with bound [4Fe-4S] cluster → IscU scaffold protein + [4Fe-4S] iron-sulfur cluster in the cytoplasm. ISC [4Fe-4S] Transfer, encoded by fig|222.450.peg.3838 and fig|222.450.peg.3837.
- Octanoate (protein bound) + H+ + NAD+ + 2 S-Adenosyl-L-methionine + [4Fe-4S] iron-sulfur cluster → 2 L-Methionine + 2 5'-Deoxyadenosine + 2 Fe2+ + Lipoate (protein bound) + [2Fe-2S] iron-sulfur cluster + NADH in the cytoplasm. Lipoate synthase, encoded by fig|222.450.peg.1925.
- 5'-Deoxyadenosine + H2O → 5'-deoxyribose + Adenine in the cytoplasm. 5'-deoxyadenosine nuclosidase, no gene assigned.
- Protoporphyrin + Fe2+ → 2 H+ + Protoheme in the cytoplasm. Ferrochelatase (EC 4.99.1.1), encoded by fig|222.450.peg.626.
- Fe2+ + Sirohydrochlorin → 3 H+ + Siroheme in the cytoplasm. Sirohydrochlorin ferrochelatase (EC 4.99.1.4), encoded by fig|222.450.peg.2815.
- Fe2+ + [3Fe-4S] damaged iron-sulfur cluster → [4Fe-4S] iron-sulfur cluster in the cytoplasm. Iron-sulfur cluster repair, no gene assigned.
- 2 H+ + Hydrogen peroxide + 2 [4Fe-4S] iron-sulfur cluster → 2 Iron (Fe3+) + 2 H2O + 2 [3Fe-4S] damaged iron-sulfur cluster in the cytoplasm. Iron-sulfur cluster damage (peroxide, spontaneous), spontaneous (no gene).
- FADH2 + 2 Iron (Fe3+) → 2 H+ + 2 Fe2+ + FAD in the cytoplasm. Fe(III) reduction, encoded by fig|222.450.peg.5525.
- 2 H+ + 2 Nitric oxide + 2 [4Fe-4S] iron-sulfur cluster → Nitrous oxide + 2 Iron (Fe3+) + H2O + 2 [3Fe-4S] damaged iron-sulfur cluster in the cytoplasm. Iron-sulfur cluster damage (nitrous oxide, spontaneous), spontaneous (no gene).
- IscS with bound sulfur + MoaD Protein with bound AMP + NADH → NAD+ + MoaD Protein with thiocarboxylate + AMP + IscS sulfur acceptor protein in the cytoplasm. MoaD sulfuration (nadh, assumed), encoded by fig|222.450.peg.2784 and fig|222.450.peg.3836.
- Cyclic pyranopterin monophosphate + Copper + 2 MoaD Protein with thiocarboxylate → 5 H+ + Molybdopterin + 2 MoaD Protein with carboxylate in the cytoplasm. Molybdopterin synthase, encoded by fig|222.450.peg.746.
- H+ + ATP + MoaD Protein with carboxylate → MoaD Protein with bound AMP + Diphosphate in the cytoplasm. Molybdopterin synthase sulfurylase, encoded by fig|222.450.peg.2106.
- H+ + Molybdopterin + ATP → Adenylated molybdopterin + Diphosphate in the cytoplasm. Molybdopterin adenylyltransferase (EC 2.7.7.75), encoded by fig|222.450.peg.2854.
- 2 H+ + Adenylated molybdopterin + Molybdate → Copper + H2O + AMP + Molybdenum cofactor in the cytoplasm. Molybdenum cofactor synthase, encoded by fig|222.450.peg.2781.
- Adenylated molybdopterin + Molybdenum cofactor → Bis-molybdenum cofactor + Copper + AMP in the cytoplasm. Bis-molybdenum cofactor synthase, encoded by fig|222.450.peg.2781.
- H+ + Bis-molybdenum cofactor + GTP → Bis-molybdopterin mono-guanine dinucleotide + Diphosphate in the cytoplasm. Bis-molybdopterin guanine dinucleotide synthase (single GDP), encoded by (fig|222.450.peg.4852 and fig|222.450.peg.2780) or fig|222.450.peg.2780.
- H+ + Bis-molybdopterin mono-guanine dinucleotide + GTP → Bis-molybdopterin guanine dinucleotide + Diphosphate in the cytoplasm. Bis-molybdopterin guanine dinucleotide synthase, encoded by (fig|222.450.peg.4852 and fig|222.450.peg.2780) or fig|222.450.peg.2780.
- H+ + GTP + Molybdenum cofactor → Molybdopterin guanine dinucleotide + Diphosphate in the cytoplasm. Molybdopterin guanine dinucleotide synthase, encoded by (fig|222.450.peg.4852 and fig|222.450.peg.2780) or fig|222.450.peg.2780.
- H+ + CTP + Molybdenum cofactor → Diphosphate + Molybdopterin cytosine dinucleotide in the cytoplasm. Molybdopterin cytidine dinucleotide synthase, encoded by fig|222.450.peg.4141.
- 2 H+ + Adenylated molybdopterin + Tungstate → Tungsten binding cofactor + Copper + H2O + AMP in the cytoplasm. Tungsten pterin cofactor synthase, encoded by fig|222.450.peg.2781.
- Tungsten binding cofactor + Adenylated molybdopterin → Tungsten bispterin cofactor + Copper + AMP in the cytoplasm. Tungsten bispterin cofactor synthase, encoded by fig|222.450.peg.2781.
- H+ + Tungsten bispterin cofactor + GTP → Diphosphate + Tungsten bispterin cofactor mono-guanine dinucleotide in the cytoplasm. Tungsten bispterin guanine dinucleotide synthase (single GDP), encoded by (fig|222.450.peg.4852 and fig|222.450.peg.2780) or fig|222.450.peg.2780.
- H+ + Tungsten bispterin cofactor mono-guanine dinucleotide + GTP → Tungsten bispterin cofactor guanine dinucleotide + Diphosphate in the cytoplasm. Tungsten bispterin guanine dinucleotide synthase, encoded by (fig|222.450.peg.4852 and fig|222.450.peg.2780) or fig|222.450.peg.2780.
- NAD+ + O-Phospho-4-hydroxy-L-threonine + 1-deoxy-D-xylulose 5-phosphate → H+ + Phosphate + Pyridoxine 5'-phosphate + 2 H2O + NADH + CO2 in the cytoplasm. Pyridoxine 5'-phosphate synthase, encoded by fig|222.450.peg.119 and fig|222.450.peg.3107.
- Pyridoxine 5'-phosphate + H2O → Pyridoxine + Phosphate in the cytoplasm. Pyridoxine 5-phosphate phosphatase (EC 3.1.3.74), encoded by fig|222.450.peg.2033.
- Pyridoxine + ATP → H+ + ADP + Pyridoxine 5'-phosphate in the cytoplasm. Pyridoxine kinase (EC 2.7.1.35), encoded by fig|222.450.peg.3545.
- O2 + Pyridoxine 5'-phosphate → Pyridoxal 5'-phosphate + Hydrogen peroxide in the cytoplasm. Pyridoxine 5'-phosphate oxidase (EC 1.4.3.5), encoded by fig|222.450.peg.752.
- NAD+ + Pyridoxine 5'-phosphate → Pyridoxal 5'-phosphate + H+ + NADH in the cytoplasm. Pyridoxine 5'-phosphate oxidase (anaerboic, no gene assigned.
- 3 H2O + GTP → 2 H+ + Diphosphate + Formate + 2,5-Diamino-6-(ribosylamino)-4-(3H)-pyrimidinone 5'-phosphate in the cytoplasm. GTP cyclohydrolase II (25drapp) (EC 3.5.4.25), encoded by fig|222.450.peg.2473.
- H+ + H2O + 2,5-Diamino-6-(ribosylamino)-4-(3H)-pyrimidinone 5'-phosphate → 5-Amino-6-(5'-phosphoribosylamino)uracil + Ammonium in the cytoplasm. Diaminohydroxyphosphoribosylaminopryrimidine deaminase (25drapp) (EC 3.5.4.26), encoded by fig|222.450.peg.1036.
- H+ + 5-Amino-6-(5'-phosphoribosylamino)uracil + NADPH → NADP+ + 5-Amino-6-(5'-phosphoribitylamino)uracil in the cytoplasm. 5-amino-6-(5-phosphoribosylamino)uracil reductase (EC 1.1.1.193), encoded by fig|222.450.peg.1036.
- H2O + 5-Amino-6-(5'-phosphoribitylamino)uracil → Phosphate + 4-(1-D-Ribitylamino)-5-aminouracil in the cytoplasm. Pyrimidine phosphatase (EC 3.1.3.104, 3.1.3.-), no gene assigned.
- Chorismate + L-Glutamine → L-Glutamate + 4-amino-4-deoxychorismate in the cytoplasm. 4-amino-4-deoxychorismate synthase (EC 2.6.1.85), encoded by fig|222.450.peg.1343 and (fig|222.450.peg.740 or fig|222.450.peg.740).
- 4-amino-4-deoxychorismate → H+ + Pyruvate + 4-Aminobenzoate in the cytoplasm. 4-aminobenzoate synthase (EC 4.1.3.38), encoded by fig|222.450.peg.741.
- 6-hydroxymethyl-dihydropterin pyrophosphate + 4-Aminobenzoate → Diphosphate + Dihydropteroate in the cytoplasm. Dihydropteroate synthase (EC 2.5.1.15), encoded by fig|222.450.peg.2970.
- ATP + L-Glutamate + Dihydropteroate → H+ + ADP + Phosphate + 7,8-Dihydrofolate in the cytoplasm. Dihydrofolate synthase (EC 6.3.2.12, 6.3.2.17), encoded by fig|222.450.peg.5000.
- H+ + NADPH + 7,8-Dihydrofolate ⇌ 5,6,7,8-Tetrahydrofolate + NADP+ in the cytoplasm. Dihydrofolate reductase (EC 1.5.1.3), encoded by fig|222.450.peg.2408.
- H2O + 4-aminobenzoyl-glutamate ⇌ L-Glutamate + 4-Aminobenzoate in the cytoplasm. P-aminobenzoyl-glutamate hydrolase, encoded by fig|222.450.peg.153.
- ATP + L-Glutamate + TRNA (Glu) → L-Glutamyl-tRNA(Glu) + Diphosphate + AMP in the cytoplasm. Glutamyl-tRNA synthetase (EC 6.1.1.17, 6.1.1.24), encoded by fig|222.450.peg.1067.
- H+ + L-Glutamyl-tRNA(Glu) + NADPH → L-Glutamate 1-semialdehyde + NADP+ + TRNA (Glu) in the cytoplasm. Glutamyl-tRNA reductase (EC 1.2.1.70), encoded by fig|222.450.peg.2143.
- L-Glutamate 1-semialdehyde ⇌ 5-Amino-4-oxopentanoate in the cytoplasm. Glutamate-1-semialdehyde aminotransferase (EC 5.4.3.8), encoded by fig|222.450.peg.1121.
- 2 5-Amino-4-oxopentanoate → H+ + 2 H2O + Porphobilinogen in the cytoplasm. Porphobilinogen synthase (EC 4.2.1.24), encoded by fig|222.450.peg.1830.
- H2O + 4 Porphobilinogen → 4 Ammonium + Hydroxymethylbilane in the cytoplasm. Hydroxymethylbilane synthase (EC 2.5.1.61, 4.3.1.8), encoded by fig|222.450.peg.85.
- Hydroxymethylbilane → Uroporphyrinogen III + H2O in the cytoplasm. Uroporphyrinogen-III synthase (EC 4.2.1.75), encoded by fig|222.450.peg.84 or fig|222.450.peg.84.
- 4 H+ + Uroporphyrinogen III → Coproporphyrinogen III + 4 CO2 in the cytoplasm. Uroporphyrinogen decarboxylase (uroporphyrinogen III) (EC 4.1.1.37), encoded by fig|222.450.peg.1310.
- 2 S-Adenosyl-L-methionine + Coproporphyrinogen III → 2 L-Methionine + 2 5'-Deoxyadenosine + Protoporphyrinogen IX + 2 CO2 in the cytoplasm. Oxygen Independent coproporphyrinogen-III oxidase (EC 1.3.98.3, 1.3.99.22), encoded by fig|222.450.peg.5420.
- 1.5 O2 + Protoporphyrinogen IX → Protoporphyrin + 3 H2O in the cytoplasm. Protoporphyrinogen oxidase (aerobic) (EC 1.3.3.4), encoded by fig|222.450.peg.3684.
- 3 Fumarate + Protoporphyrinogen IX → Protoporphyrin + 3 Succinate in the cytoplasm. Protoporphyrinogen oxidase (anaerobic) (EC 1.3.3.4), no gene assigned.
- 2 H+ + O2 + Coproporphyrinogen III → 2 H2O + Protoporphyrinogen IX + 2 CO2 in the cytoplasm. Coproporphyrinogen oxidase (O2 required) (EC 1.3.3.3), encoded by fig|222.450.peg.5567.
- 2 S-Adenosyl-L-methionine + Uroporphyrinogen III → H+ + Dihydrosirohydrochlorin + 2 S-Adenosyl-L-homocysteine in the cytoplasm. Uroporphyrinogen methyltransferase (EC 2.1.1.107), encoded by fig|222.450.peg.2815 or fig|222.450.peg.83.
- NAD+ + Dihydrosirohydrochlorin → H+ + Sirohydrochlorin + NADH in the cytoplasm. Sirohydrochlorin dehydrogenase (NAD) (EC 1.3.1.76), encoded by fig|222.450.peg.2815.
- 2-Oxo-3-hydroxy-4-phosphobutanoate + L-Glutamate ⇌ 2-Oxoglutarate + O-Phospho-4-hydroxy-L-threonine in the cytoplasm. O-Phospho-4-hydroxy-L-threonine:2-oxoglutarate aminotransferase (EC 2.6.1.52), encoded by fig|222.450.peg.235.
- L-Cysteine + ATP + L-Glutamate → H+ + ADP + Phosphate + Gamma-L-Glutamyl-L-cysteine in the cytoplasm. Gamma-glutamylcysteine synthetase (EC 6.3.2.2), encoded by fig|222.450.peg.1255.
- ATP + Glycine + Gamma-L-Glutamyl-L-cysteine → H+ + Reduced glutathione + ADP + Phosphate in the cytoplasm. Glutathione synthetase (EC 6.3.2.3), encoded by fig|222.450.peg.5415.
- H+ + NADH + FAD → FADH2 + NAD+ in the cytoplasm. FAD reductase (EC 1.5.1.37, 1.5.1.36, 1.5.1.45), encoded by fig|222.450.peg.5525.
- ATP + GTP → H+ + Guanosine 3'-diphosphate 5'-triphosphate + AMP in the cytoplasm. GTP diphosphokinase (EC 2.7.6.5), encoded by fig|222.450.peg.405.
- Guanosine 3'-diphosphate 5'-triphosphate + H2O → H+ + Phosphate + Guanosine 3',5'-bis(diphosphate) in the cytoplasm. Guanosine-5'-triphosphate,3'-diphosphate diphosphatase (EC 3.6.1.40, 3.6.1.11), encoded by fig|222.450.peg.2974 or fig|222.450.peg.2974.
- H2O + Guanosine 3',5'-bis(diphosphate) → GDP + Diphosphate in the cytoplasm. Guanosine-3',5'-bis(diphosphate) 3'-diphosphatase (EC 3.1.7.2), encoded by fig|222.450.peg.4442.
- Guanosine 3'-diphosphate 5'-triphosphate + H2O → Diphosphate + GTP in the cytoplasm. Guanosine 3'-diphosphate 5'-triphosphate 3'-diphosphatase (EC 3.1.7.2), encoded by fig|222.450.peg.4442.
- ATP + 4-Methyl-5-(2-hydroxyethyl)-thiazole → H+ + ADP + 4-Methyl-5-(2-phosphoethyl)-thiazole in the cytoplasm. Hydroxyethylthiazole kinase (EC 2.7.1.50), encoded by fig|222.450.peg.3876.
- Apoprotein + CoA → H+ + Adenosine 3',5'-bisphosphate + Acyl carrier protein in the cytoplasm. Acyl-carrier protein synthase (EC 2.7.8.7), encoded by fig|222.450.peg.3108.
- H+ + L-Aspartate → Beta-Alanine + CO2 in the cytoplasm. Aspartate 1-decarboxylase (EC 4.1.1.15, 4.1.1.11), encoded by fig|222.450.peg.5526.
- Beta-Alanine + ATP + (R)-Pantoate → H+ + (R)-Pantothenate + Diphosphate + AMP in the cytoplasm. Pantothenate synthase (EC 6.3.2.1), encoded by fig|222.450.peg.1171.
- (R)-Pantothenate + ATP → H+ + ADP + D-4'-Phosphopantothenate in the cytoplasm. Pantothenate kinase (EC 2.7.1.33), encoded by fig|222.450.peg.1912.
- CTP + L-Cysteine + D-4'-Phosphopantothenate → H+ + Diphosphate + CMP + N-((R)-4-Phosphopantothenoyl)-L-cysteine in the cytoplasm. Phosphopantothenate-cysteine ligase (EC 6.3.2.5), encoded by fig|222.450.peg.3769.
- H+ + N-((R)-4-Phosphopantothenoyl)-L-cysteine → Pantetheine 4'-phosphate + CO2 in the cytoplasm. Phosphopantothenoylcysteine decarboxylase (EC 4.1.1.36), encoded by fig|222.450.peg.3769.
- H+ + Pantetheine 4'-phosphate + ATP → Diphosphate + Dephospho-CoA in the cytoplasm. Pantetheine-phosphate adenylyltransferase (EC 2.7.7.3), encoded by fig|222.450.peg.2463.
- ATP + Dephospho-CoA → H+ + ADP + CoA in the cytoplasm. Dephospho-CoA kinase (EC 2.7.1.24), encoded by fig|222.450.peg.1167.
- Ammonium + ATP + Deamino-NAD+ → H+ + NAD+ + Diphosphate + AMP in the cytoplasm. NAD synthase (nh3) (EC 6.3.5.1, 6.3.1.5), encoded by fig|222.450.peg.5119.
- 1-deoxy-D-xylulose + ATP → H+ + ADP + 1-deoxy-D-xylulose 5-phosphate in the cytoplasm. 1-Deoxy-D-xylulose kinase (EC 2.7.1), encoded by fig|222.450.peg.1175.
- ATP + Thiamin → H+ + ADP + Thiamin monophosphate in the cytoplasm. Thiamine kinase (EC 2.7.1.89), encoded by fig|222.450.peg.1979.
- H2O + GTP → H+ + 2-Amino-4-hydroxy-6-(erythro-1,2,3-trihydroxypropyl)dihydropteridine triphosphate + Formate in the cytoplasm. GTP cyclohydrolase I (EC 3.5.4.16), encoded by fig|222.450.peg.128 or fig|222.450.peg.128 or fig|222.450.peg.4900.
- H2O + 2-Amino-4-hydroxy-6-(erythro-1,2,3-trihydroxypropyl)dihydropteridine triphosphate → H+ + Dihydroneopterin monophosphate + Diphosphate in the cytoplasm. Dihydroneopterin triphosphate pyrophosphatase (EC 3.6.1.67), encoded by fig|222.450.peg.1152.
- Dihydroneopterin monophosphate + H2O → Phosphate + Dihydroneopterin in the cytoplasm. Dihydroneopterin monophosphate dephosphorylase (EC 3.6.1.-), no gene assigned.
- Dihydroneopterin ⇌ Dihydromonapterin in the cytoplasm. Dihydroneopterin epimerase, encoded by fig|222.450.peg.1332.
- Dihydroneopterin ⇌ 6-hydroxymethyl dihydropterin + Glycolaldehyde in the cytoplasm. Dihydroneopterin aldolase reversible (EC 4.1.2.25), encoded by fig|222.450.peg.1332.
- ATP + 6-hydroxymethyl dihydropterin → H+ + 6-hydroxymethyl-dihydropterin pyrophosphate + AMP in the cytoplasm. 6-hydroxymethyl-dihydropterin pyrophosphokinase (EC 2.7.6.3), encoded by fig|222.450.peg.777.
- H2O + 2-Amino-4-hydroxy-6-(erythro-1,2,3-trihydroxypropyl)dihydropteridine triphosphate → H+ + Inorganic triphosphate + 6-carboxy-5,6,7,8-tetrahydropterin + Acetaldehyde in the cytoplasm. 6-carboxy-5,6,7,8-tetrahydropterin synthase (EC 4.1.2.50), encoded by fig|222.450.peg.4314.
- H+ + Cob(I)alamin + ATP ⇌ Adenosylcobalamin + Inorganic triphosphate in the cytoplasm. Cob(I)alamin adenosyltransferase (EC 2.5.1.17), encoded by fig|222.450.peg.1926.
- H+ + ATP + Cobinamide ⇌ Inorganic triphosphate + Adenosyl cobinamide in the cytoplasm. Cobinamide adenyltransferase (EC 2.5.1.17), encoded by fig|222.450.peg.1926.
- ATP + Adenosyl cobinamide → H+ + ADP + Adenosyl cobinamide phosphate in the cytoplasm. Adenosyl cobinamide kinase (EC 2.7.1.156), encoded by fig|222.450.peg.1843.
- ATP + GDP → H+ + Guanosine 3',5'-bis(diphosphate) + AMP in the cytoplasm. GDP diphosphokinase (EC 2.7.6.5), encoded by fig|222.450.peg.405.
- NADP+ + H2O → NAD+ + Phosphate in the cytoplasm. NADP phosphatase (EC 3.1.3.2, 3.1.3.-, 3.1.3.1), encoded by fig|222.450.peg.5102 or fig|222.450.peg.3319.
- NAD+ + D-Erythrose 4-phosphate + H2O ⇌ 2 H+ + NADH + 4-Phospho-D-erythronate in the cytoplasm. Erythrose 4-phosphate dehydrogenase (EC 1.2.1.72), encoded by fig|222.450.peg.2835.
- NAD+ + 4-Phospho-D-erythronate ⇌ H+ + 2-Oxo-3-hydroxy-4-phosphobutanoate + NADH in the cytoplasm. Erythronate 4-phosphate (4per) dehydrogenase (EC 1.1.1.290), encoded by fig|222.450.peg.1689 or fig|222.450.peg.1334 or fig|222.450.peg.1247 or fig|222.450.peg.1231 or fig|222.450.peg.909 or fig|222.450.peg.5264 or fig|222.450.peg.5257 or fig|222.450.peg.5256 or fig|222.450.peg.4576 or fig|222.450.peg.4007 or fig|222.450.peg.3700 or fig|222.450.peg.3646.
- H+ + NADPH + FAD → FADH2 + NADP+ in the cytoplasm. FAD reductase (EC 1.5.1.45, 1.5.1.30), encoded by fig|222.450.peg.2911.
- H2O + Reduced glutathione → Cys Gly + L-Glutamate in the periplasm. Glutathione hydralase (periplasmic) (EC 3.4.19.13), encoded by fig|222.450.peg.761.
- S-Adenosyl-L-methionine + 2-Demethylmenaquinol 8 → H+ + S-Adenosyl-L-homocysteine + Menaquinol 8 in the cytoplasm. S-adenosylmethione:2-demthylmenaquinole methyltransferase (menaquinone 8) (EC 2.1.1.163), encoded by fig|222.450.peg.1222.
- Ammonium + ATP + 7-deaza-7-carboxyguanine → 7-cyano-7-carbaguanine + H+ + ADP + Phosphate + H2O in the cytoplasm. 7-cyano-7-carbaguanine synthase (EC 6.3.4.20), encoded by fig|222.450.peg.2189.
- 7-cyano-7-carbaguanine + 3 H+ + 2 NADPH → 7-aminomethyl-7-deazaguanine + 2 NADP+ in the cytoplasm. 7-cyano-7-deazaguanine reductase (EC 1.7.1.13), encoded by fig|222.450.peg.3116.
- 4 H+ + SufBCD with bound [4Fe-4S] cluster → SufBCD scaffold complex + [4Fe-4S] iron-sulfur cluster in the cytoplasm. SUF [4Fe-4S] Transfer, encoded by fig|222.450.peg.3838.
- H2O + GTP → Cyclic pyranopterin monophosphate + Diphosphate in the cytoplasm. Cyclic pyranopterin monophosphate synthase (EC 4.1.99.18), encoded by fig|222.450.peg.4854 and fig|222.450.peg.2785.
- H+ + Octanoyl-ACP (n-C8:0ACP) → Octanoate (protein bound) + Acyl carrier protein in the cytoplasm. Lipoyl(octanoyl) transferase, encoded by fig|222.450.peg.1922.
- ATP + Lipoate → Diphosphate + Lipoyl-AMP in the cytoplasm. Lipoate-ATP adenylate transferase (EC 6.3.1.20, 2.7.7.63), encoded by fig|222.450.peg.4940.
- H+ + O-Succinylbenzoyl-CoA → H2O + 1,4-dihydroxy-2-napthoyl-CoA in the cytoplasm. 1,4-dihydroxy-2-napthoyl-CoA synthase, encoded by fig|222.450.peg.5279.
- H2O + 1,4-dihydroxy-2-napthoyl-CoA → H+ + 1,4-Dihydroxy-2-naphthoate + CoA in the cytoplasm. 1,4-dihydroxy-2-napthoyl-CoA thioesterase, encoded by fig|222.450.peg.916.
- L-Tyrosine + S-Adenosyl-L-methionine + NADPH → H+ + P-Cresol + L-Methionine + 5'-Deoxyadenosine + NADP+ + Dehydroglycine in the cytoplasm. Tyrosine lyase (EC 4.1.99.19), encoded by fig|222.450.peg.1213.
- ATP + 4-Hydroxy-L-threonine → H+ + ADP + O-Phospho-4-hydroxy-L-threonine in the cytoplasm. 4-Hydroxy-L-threonine kinase (EC 2.7.1), no gene assigned.
- NAD+ + H2O → H+ + ADPribose + Nicotinamide in the cytoplasm. NAD nucleosidase (EC 3.5.1.-, 3.2.2.5, 3.2.2.6), encoded by fig|222.450.peg.1199.
- Nicotinamide + H2O → Ammonium + Nicotinate in the cytoplasm. Nicotinamidase (EC 3.5.1.19), encoded by fig|222.450.peg.1850.
- ATP + H2O + 5-Phospho-alpha-D-ribose 1-diphosphate + Nicotinate → ADP + Phosphate + Diphosphate + Nicotinate D-ribonucleotide in the cytoplasm. Nicotinic acid mononucleotide pyrophosphorylase (EC 6.3.4.21), encoded by fig|222.450.peg.409.
- 2-succinyl-5-enolpyruvyl-6-hydroxy-3-cyclohexene-1-carboxylate → 2-Succinyl-6-hydroxy-2,4-cyclohexadiene-1-carboxylate + Pyruvate in the cytoplasm. 2-succinyl-6-hydroxy-2,4-cyclohexadiene 1-carboxylate synthase (EC 4.2.99.20), encoded by fig|222.450.peg.5692.
- 2-Succinyl-6-hydroxy-2,4-cyclohexadiene-1-carboxylate → O-Succinylbenzoate + H2O in the cytoplasm. O-succinylbenzoate-CoA synthase (EC 4.2.1.113), encoded by fig|222.450.peg.4825.
- S-Adenosyl-L-methionine + Malonyl CoA → Malonyl-CoA methyl ester + S-Adenosyl-L-homocysteine in the cytoplasm. Malonyl-CoA methyltransferase, encoded by fig|222.450.peg.3126.
- H+ + Malonyl-CoA methyl ester + Malonyl-[acyl-carrier protein] → 3-Oxo-glutaryl-[acyl-carrier protein] methyl ester + CoA + CO2 in the cytoplasm. 3-Oxo-glutaryl-[ACP] methyl ester synthase, encoded by fig|222.450.peg.387.
- H+ + 3-Oxo-glutaryl-[acyl-carrier protein] methyl ester + NADPH → 3-Hydroxyglutaryl-[acyl-carrier protein] methyl ester + NADP+ in the cytoplasm. 3-Oxo-glutaryl-[ACP] methyl ester reductase, encoded by fig|222.450.peg.385.
- 3-Hydroxyglutaryl-[acyl-carrier protein] methyl ester → Enoylglutaryl-[acyl-carrier protein] methyl ester + H2O in the cytoplasm. 3-Oxo-glutaryl-[ACP] methyl ester dehydratase (EC 4.2.1.59), encoded by fig|222.450.peg.5333 or fig|222.450.peg.4979.
- H+ + Enoylglutaryl-[acyl-carrier protein] methyl ester + NADPH → Glutaryl-[acyl-carrier protein] methyl ester + NADP+ in the cytoplasm. Enoylglutaryl-[ACP] methyl ester reductase (EC 1.3.1.10), encoded by fig|222.450.peg.2839.
- H+ + Glutaryl-[acyl-carrier protein] methyl ester + Malonyl-[acyl-carrier protein] → 3-Oxo-pimeloyl-[acyl-carrier protein] methyl ester + CO2 + Acyl carrier protein in the cytoplasm. 3-Oxo-pimeloyl-[ACP] methyl ester synthase, encoded by fig|222.450.peg.383.
- H+ + 3-Oxo-pimeloyl-[acyl-carrier protein] methyl ester + NADPH → 3-Hydroxypimeloyl-[acyl-carrier protein] methyl ester + NADP+ in the cytoplasm. 3-Oxo-pimeloyl-[ACP] methyl ester reductase, encoded by fig|222.450.peg.385.
- 3-Hydroxypimeloyl-[acyl-carrier protein] methyl ester → Enoylpimeloyl-[acyl-carrier protein] methyl ester + H2O in the cytoplasm. 3-Oxo-pimeloyl-[ACP] methyl ester dehydratase (EC 4.2.1.59), encoded by fig|222.450.peg.5333 or fig|222.450.peg.4979.
- H+ + Enoylpimeloyl-[acyl-carrier protein] methyl ester + NADPH → Pimeloyl-[acyl-carrier protein] methyl ester + NADP+ in the cytoplasm. Enoylpimeloyl-[ACP] methyl ester reductase (EC 1.3.1.10), encoded by fig|222.450.peg.2839.
- Pimeloyl-[acyl-carrier protein] methyl ester + H2O → Pimeloyl-[acyl-carrier protein] + Methanol in the cytoplasm. Pimeloyl-[ACP] methyl ester esterase (EC 3.1.1.85), encoded by fig|222.450.peg.3127.
- NAD+ + 5-amino-1-(5-phospho-D-ribosyl)imidazole + H2O → 3 H+ + 4-Amino-2-methyl-5-phosphomethylpyrimidine + NADH + 2 Formate in the cytoplasm. 4-amino-2-methyl-5-phosphomethylpyrimidine synthetase, encoded by fig|222.450.peg.2110.
- L-Aspartate + O2 → H+ + Hydrogen peroxide + Iminoaspartate in the cytoplasm. L-aspartate oxidase (EC 1.4.3.16), encoded by fig|222.450.peg.1442 or fig|222.450.peg.1442.
- Dihydroxyacetone phosphate + Iminoaspartate → Quinolinate + Phosphate + 2 H2O in the cytoplasm. Quinolinate synthase (EC 2.5.1.72), encoded by fig|222.450.peg.1441.
- 2 H+ + Quinolinate + 5-Phospho-alpha-D-ribose 1-diphosphate → Diphosphate + Nicotinate D-ribonucleotide + CO2 in the cytoplasm. Nicotinate-nucleotide diphosphorylase (carboxylating) (EC 2.4.2.19), encoded by fig|222.450.peg.971.
- L-Aspartate + Fumarate → H+ + Iminoaspartate + Succinate in the cytoplasm. L-aspartate oxidase (EC 1.5.99), encoded by fig|222.450.peg.1442 or fig|222.450.peg.1442.
- L-Aspartate + Ubiquinone-8 → H+ + Ubiquinol-8 + Iminoaspartate in the cytoplasm. L-aspartate oxidase, encoded by fig|222.450.peg.1442 or fig|222.450.peg.1442.
- H+ + NADH + D-biotin d-sulfoxide → NAD+ + H2O + Biotin in the cytoplasm. Biotin sulfoxide reductase, encoded by fig|222.450.peg.5234.
- H+ + NADPH + D-biotin d-sulfoxide → NADP+ + H2O + Biotin in the cytoplasm. Biotin sulfoxide reductase (EC 1.-.-.-), encoded by fig|222.450.peg.2575.
- 3-Methyl-2-oxobutanoate + 5,10-Methylenetetrahydrofolate + H2O → 5,6,7,8-Tetrahydrofolate + 2-Dehydropantoate in the cytoplasm. 3-methyl-2-oxobutanoate hydroxymethyltransferase (EC 2.1.2.11), encoded by fig|222.450.peg.1435.
- H+ + 2-Dehydropantoate + NADPH → NADP+ + (R)-Pantoate in the cytoplasm. 2-dehydropantoate 2-reductase (EC 1.1.1.169), encoded by fig|222.450.peg.1657 or fig|222.450.peg.3509.
- H+ + L-Serine + ATP ⇌ Diphosphate + L-seryl-AMP in the cytoplasm. (L-seryl)adenylate synthase, encoded by fig|222.450.peg.3564.
- Chorismate → 4-Hydroxybenzoate + Pyruvate in the cytoplasm. Chorismate pyruvate lyase (EC 4.1.3.40), encoded by fig|222.450.peg.5087.